ZS_bin_12_pep (JianfengLiu1/Biohydrogen_GEMs_iMeta): Glycerophospholipid metabolism
Organism: an organism or community that the file does not name
32 reactions and 8 genes.
The model file names no subsystems; reactions are grouped by the subsystem or pathway that their identifiers have in BiGG, VMH, KEGG or MetaCyc, so a group may be only a fragment of its pathway.

- 2-Acyl-sn-glycero-3-phosphoglycerol (n-C16:1) + Cis-hexadec-9-enoyl-[acyl-carrier protein] (n-C16:1) => Acyl carrier protein + Phosphatidylglycerol (dihexadec-9-enoyl, n-C16:1) in the cytosol. 2 acyl acyl carrier protein glycerophospho glycerol acyltransferase  n C160, no gene assigned.
- Dodecanoyl-ACP (n-C12:0ACP) + H+ + Phosphate => Acyl carrier protein + Dodecanoly-phosphate (n-C12:0) in the cytosol. Acyl-(acyl carrier protein):phosphate acyltransferase (C12:0), encoded by ZS_bin_12_GM002263. MetaNetX MNXR95395.
- Dodecanoly-phosphate (n-C12:0) + Glycerol 3-phosphate => 1-dodecanoyl-sn-glycerol 3-phosphate + H+ + Phosphate in the cytosol. Acyl-phosphate:glycerol-3-phosphate acyltransferase (C12:0), encoded by ZS_bin_12_GM001683. MetaNetX MNXR95869.
- 1-dodecanoyl-sn-glycerol 3-phosphate + Dodecanoyl-ACP (n-C12:0ACP) => Acyl carrier protein + 1,2-didodecanoyl-sn-glycerol 3-phosphate in the cytosol. 1-tetradecanoyl-sn-glycerol 3-phosphate O-acyltransferase (n-C12:0) (EC 2.3.1.51), no gene assigned. MetaNetX MNXR95558.
- H+ + Cis-hexadec-9-enoyl-[acyl-carrier protein] (n-C16:1) + Phosphate => Acyl carrier protein + Hexadecanoyl-phosphate (n-C16:1) in the cytosol. Acyl-(acyl carrier protein):phosphate acyltransferase (C16:1), encoded by ZS_bin_12_GM002263. MetaNetX MNXR95399.
- Glycerol 3-phosphate + Hexadecanoyl-phosphate (n-C16:1) => 1-hexadec-9-enoyl-sn-glycerol 3-phosphate + H+ + Phosphate in the cytosol. Acyl-phosphate:glycerol-3-phosphate acyltransferase (C16:1), encoded by ZS_bin_12_GM001683. MetaNetX MNXR95873.
- 1-hexadec-9-enoyl-sn-glycerol 3-phosphate + Cis-hexadec-9-enoyl-[acyl-carrier protein] (n-C16:1) => Acyl carrier protein + 1,2-dihexadec-9-enoyl-sn-glycerol 3-phosphate in the cytosol. 1-hexadec-7-enoyl-sn-glycerol 3-phosphate O-acyltransferase (n-C16:1) (EC 2.3.1.51), encoded by ZS_bin_12_GM000965. MetaNetX MNXR95564.
- CTP + H+ + 1,2-dihexadec-9-enoyl-sn-glycerol 3-phosphate => CDP-1,2-dihexadec-9-enoylglycerol + Diphosphate in the cytosol. CDP-diacylglycerol synthetase (n-C16:1) (EC 2.7.7.41), encoded by ZS_bin_12_GM000197 or ZS_bin_12_GM001229. MetaNetX MNXR97159.
- CDP-1,2-dihexadec-9-enoylglycerol + Glycerol 3-phosphate => CMP + H+ + Phosphatidylglycerophosphate (dihexadec-9-enoyl, n-C16:1) in the cytosol. Phosphatidylglycerol synthase (n-C16:1) (EC 2.7.8.5), no gene assigned. MetaNetX MNXR102594.
- CDP-1,2-dihexadec-9-enoylglycerol + L-Serine => CMP + H+ + Phosphatidylserine (dihexadec-9-enoyl, n-C16:1) in the cytosol. Phosphatidylserine syntase (n-C16:1) (EC 2.7.8.8), no gene assigned. MetaNetX MNXR103270.
- H+ + Phosphatidylserine (dihexadec-9-enoyl, n-C16:1) => CO2 + Phosphatidylethanolamine (dihexadec-9enoyl, n-C16:1) in the cytosol. Phosphatidylserine decarboxylase (n-C16:1) (EC 4.1.1.65), no gene assigned. MetaNetX MNXR103233.
- 1,2-Diacyl-sn-glycerol (ditetradecanoyl, n-C14:0) + ATP => ADP + H+ + 1,2-ditetradecanoyl-sn-glycerol 3-phosphate in the cytosol. Diacylglycerol kinase (n-C14:0), encoded by ZS_bin_12_GM001643. MetaNetX MNXR97092.
- 1,2-Diacyl-sn-glycerol (dihexadecanoyl, n-C16:0) + ATP => ADP + H+ + 1,2-dihexadecanoyl-sn-glycerol 3-phosphate in the cytosol. Diacylglycerol kinase (n-C16:0) (EC 2.7.1.107), encoded by ZS_bin_12_GM001643. MetaNetX MNXR97094.
- 1,2-Diacyl-sn-glycerol (dihexadec-9-enoyl, n-C16:1) + ATP => ADP + H+ + 1,2-dihexadec-9-enoyl-sn-glycerol 3-phosphate in the cytosol. Diacylglycerol kinase (n-C16:1), encoded by ZS_bin_12_GM001643. MetaNetX MNXR97097.
- 1,2-Diacyl-sn-glycerol (dioctadecanoyl, n-C18:0) + ATP => ADP + H+ + 1,2-dioctadecanoyl-sn-glycerol 3-phosphate in the cytosol. Diacylglycerol kinase (n-C18:0), encoded by ZS_bin_12_GM001643. MetaNetX MNXR97098.
- 1,2-Diacyl-sn-glycerol (dioctadec-11-enoyl, n-C18:1) + ATP => ADP + H+ + 1,2-dioctadec-11-enoyl-sn-glycerol 3-phosphate in the cytosol. Diacylglycerol kinase (n-C18:1), encoded by ZS_bin_12_GM001643. MetaNetX MNXR97100.
- Dihydroxyacetone phosphate + H+ + Nicotinamide adenine dinucleotide - reduced <=> Glycerol 3-phosphate + Nicotinamide adenine dinucleotide in the cytosol. Glycerol 3 phosphate dehydrogenase  NAD (EC 1.1.1.8, 1.1.1.94), encoded by ZS_bin_12_GM000895. Rhea 11092, 11093; KEGG R00842; MetaNetX MNXR99876.
- Dodecanoyl-ACP (n-C12:0ACP) + Glycerol 3-phosphate => 1-dodecanoyl-sn-glycerol 3-phosphate + Acyl carrier protein in the cytosol. Glycerol-3-phosphate acyltransferase (C12:0) (EC 2.3.1.15), encoded by ZS_bin_12_GM002263. MetaNetX MNXR99854.
- Glycerol 3-phosphate + Cis-hexadec-9-enoyl-[acyl-carrier protein] (n-C16:1) => 1-hexadec-9-enoyl-sn-glycerol 3-phosphate + Acyl carrier protein in the cytosol. Glycerol-3-phosphate acyltransferase (C16:1) (EC 2.3.1.15), encoded by ZS_bin_12_GM001683 or ZS_bin_12_GM002263. MetaNetX MNXR99859.
- 2-Acyl-sn-glycero-3-phosphoglycerol (n-C16:1) + H2O => Glycerophosphoglycerol + H+ + Hexadecenoate (n-C16:1) in the cytosol. Lysophospholipase L2 (2-acylglycerophosphoglycerol, n-C16:1), no gene assigned. MetaNetX MNXR101194.
- Glycerophosphoglycerol + H2O => Glycerol 3-phosphate + Glycerol + H+ in the cytosol. Glycerophosphodiester phosphodiesterase (Glycerophosphoglycerol) (EC 3.1.4.46), encoded by ZS_bin_12_GM000458. MetaNetX MNXR100413.
- H2O + 1,2-ditetradecanoyl-sn-glycerol 3-phosphate => 1,2-Diacyl-sn-glycerol (ditetradecanoyl, n-C14:0) + Phosphate in the periplasm. Phosphatidate phosphatase (periplasmic, n-C14:0), no gene assigned. MetaNetX MNXR102348.
- H2O + 1,2-dihexadecanoyl-sn-glycerol 3-phosphate => 1,2-Diacyl-sn-glycerol (dihexadecanoyl, n-C16:0) + Phosphate in the periplasm. Phosphatidate phosphatase (periplasmic, n-C16:0) (EC 3.1.3.4), no gene assigned. MetaNetX MNXR102350.
- H2O + 1,2-dihexadec-9-enoyl-sn-glycerol 3-phosphate => 1,2-Diacyl-sn-glycerol (dihexadec-9-enoyl, n-C16:1) + Phosphate in the periplasm. Phosphatidate phosphatase (periplasmic, n-C16:1), no gene assigned. MetaNetX MNXR102353.
- H2O + 1,2-dioctadecanoyl-sn-glycerol 3-phosphate => 1,2-Diacyl-sn-glycerol (dioctadecanoyl, n-C18:0) + Phosphate in the periplasm. Phosphatidate phosphatase (periplasmic, n-C18:0), no gene assigned. MetaNetX MNXR102354.
- H2O + 1,2-dioctadec-11-enoyl-sn-glycerol 3-phosphate => 1,2-Diacyl-sn-glycerol (dioctadec-11-enoyl, n-C18:1) + Phosphate in the periplasm. Phosphatidate phosphatase (periplasmic, n-C18:1), no gene assigned. MetaNetX MNXR102356.
- H2O + Phosphatidylglycerophosphate (dihexadec-9-enoyl, n-C16:1) => Phosphatidylglycerol (dihexadec-9-enoyl, n-C16:1) + Phosphate in the periplasm. Phosphatidylglycerol phosphate phosphatase (periplasm, n-C16:1) (EC 3.1.3.27), no gene assigned. MetaNetX MNXR102565.
- H2O + Phosphatidylglycerol (dihexadec-9-enoyl, n-C16:1) => 2-Acyl-sn-glycero-3-phosphoglycerol (n-C16:1) + H+ + Hexadecenoate (n-C16:1) in the periplasm. Phospholipase A1 (phosphatidylglycerol, n-C16:1) (periplasm), no gene assigned. MetaNetX MNXR102985.
- H2O + 1,2-didodecanoyl-sn-glycerol 3-phosphate => 1-dodecanoyl-sn-glycerol 3-phosphate + Dodecanoate (n-C12:0) + H+ in the periplasm. Phospholipase A2 (phosphatidate, n-C12:0) (periplasm) (EC 3.1.1.4), no gene assigned. MetaNetX MNXR102989.
- 1-dodecanoyl-sn-glycerol 3-phosphate + H2O => Dodecanoate (n-C12:0) + Glycerol 3-phosphate + H+ in the periplasm. Lysophospholipase L1 (2-acylglycerophosphotidate, n-C12:0) (periplasm) (EC 3.1.1.5), no gene assigned. MetaNetX MNXR101141.
- H2O + Phosphatidylethanolamine (dihexadec-9enoyl, n-C16:1) => 1-Acyl-sn-glycero-3-phosphoethanolamine (n-C16:1) + H+ + Hexadecenoate (n-C16:1) in the periplasm. Phospholipase A2 (phosphatidylethanolamine, n-C16:1) (periplasm), no gene assigned. MetaNetX MNXR103000.
- 1-Acyl-sn-glycero-3-phosphoethanolamine (n-C16:1) + H2O => Sn-Glycero-3-phosphoethanolamine + H+ + Hexadecenoate (n-C16:1) in the periplasm. Lysophospholipase L1 (2-acylglycerophosphoethanolamine, n-C16:1) (periplasm), no gene assigned. MetaNetX MNXR101152.

Genes: ZS_bin_12_GM002263, ZS_bin_12_GM000965, ZS_bin_12_GM001683, ZS_bin_12_GM001643, ZS_bin_12_GM000197, ZS_bin_12_GM001229, ZS_bin_12_GM000895, ZS_bin_12_GM000458